# De Novo Triacylglycerol Biosynthesis TG(i-22:0/20:0/a-17:0) (SMP0041855, PW042759)

Organism: Homo sapiens
Category: Metabolic

## Description
A triglyceride (TG, triacylglycerol, TAG, or triacylglyceride) is an ester derived from glycerol and three fatty acids. Triglycerides are the main constituents of body fat in humans and other animals, as well as vegetable fat. They are also present in the blood to enable the bidirectional transference of adipose fat and blood glucose from the liver, and are a major component of human skin oils. (Wikipedia) De novo biosynthesis of triglycerides is also known as the phosphatidic acid pathway, and it is mainly associated with the liver and adipose tissue. All membrane-localized enzymes are coloured dark green in the image. First, dihydroxyacetone phosphate (or glycerone phosphate) from glycolysis is used by the cytosolic enzyme glycerol-3-phosphate dehydrogenase [NAD(+)] to synthesize sn-glycerol 3-phosphate. Second, the mitochondrial outer membrane enzyme glycerol-3-phosphate acyltransferase esterifies an acyl-group to the sn-1 position of sn-glycerol 3-phosphate to form 1-acyl-sn-glycerol 3-phosphate (lysophosphatidic acid or LPA). The next three steps are localized to the endoplasmic reticulum membrane. The enzyme 1-acyl-sn-glycerol-3-phosphate acyltransferase converts LPA into phosphatidic acid (1,2-diacyl-sn-glycerol 3-phosphate) by esterifying an acyl-group to the sn-2 position of the glycerol backbone. Next, magnesium-dependent phosphatidate phosphatase catalyzes the conversion of phosphatidic acid into diacylglycerol. Last, the enzyme diacylglycerol O-acyltransferase synthesizes triacylglycerol from diacylglycerol and a fatty acyl-CoA.

## Reactions and transport
1. NADH + Dihydroxyacetone phosphate + Hydrogen Ion => NAD + Glycerol 3-phosphate; enzyme: Glycerol-3-phosphate dehydrogenase [NAD(+)], cytoplasmic (GPD1)
2. Isodocosanoyl-CoA + Glycerol 3-phosphate => Coenzyme A + LPA(i-22:0/0:0); enzyme: Glycerol-3-phosphate acyltransferase 1, mitochondrial (GPAM)
3. Eicosanoyl-CoA + LPA(i-22:0/0:0) => Coenzyme A + PA(i-22:0/20:0); enzyme: 1-acyl-sn-glycerol-3-phosphate acyltransferase alpha (AGPAT1)
4. Water + PA(i-22:0/20:0) => DG(i-22:0/20:0/0:0) + Phosphate; enzyme: Phosphatidate phosphatase LPIN1 (LPIN1)
5. Anteisoheptadecanoyl-CoA + DG(i-22:0/20:0/0:0) => Coenzyme A + TG(i-22:0/20:0/a-17:0); enzyme: Diacylglycerol O-acyltransferase 1 (DGAT1)

## Linked pathways
Glycolysis via Dihydroxyacetone phosphate

## Proteins
Glycerol-3-phosphate acyltransferase 1, mitochondrial (GPAM, Q9HCL2); Glycerol-3-phosphate dehydrogenase [NAD(+)], cytoplasmic (GPD1, P21695); 1-acyl-sn-glycerol-3-phosphate acyltransferase alpha (AGPAT1, Q99943); Diacylglycerol O-acyltransferase 1 (DGAT1, O75907); Phosphatidate phosphatase LPIN1 (LPIN1, Q14693)

## Metabolites
Anteisoheptadecanoyl-CoA; Coenzyme A; DG(i-22:0/20:0/0:0); Dihydroxyacetone phosphate; Eicosanoyl-CoA; Glycerol 3-phosphate; Hydrogen Ion; Isodocosanoyl-CoA; LPA(i-22:0/0:0); NAD; NADH; PA(i-22:0/20:0); Phosphate; TG(i-22:0/20:0/a-17:0); Water

## References
PMID 18238778, PMID 21873652, PMID 16214399, PMID 8944226, PMID 24549054, PMID 7772607, PMID 14702039, PMID 17974005